Glutathione metabolism - Rhodococcus sp. WB1
KEGG pathway rhow00480
Organism: Rhodococcus sp. WB1 (Prokaryotes > Bacteria > Actinomycetota > Rhodococcus)
Derived from the reference map by orthology, which does not show that the pathway is active here.
Class: Metabolism > Metabolism of other amino acids

Reactions:
L-Glutamate => gamma-L-Glutamyl-L-cysteine. ATP + L-Glutamate + L-Cysteine <=> ADP + Orthophosphate + gamma-L-Glutamyl-L-cysteine (R00894, EC 6.3.2.2). Catalysed by glutamate---cysteine ligase: A4U64_17280; glutamate---cysteine ligase / carboxylate-amine ligase: A4U64_01145, A4U64_04675, A4U64_11950, A4U64_18290.
5-Oxoproline => L-Glutamate. ATP + 5-Oxoproline + 2 H2O <=> ADP + Orthophosphate + L-Glutamate (R00251, EC 3.5.2.9). Catalysed by 5-oxoprolinase (ATP-hydrolysing): A4U64_21130.
Glutathione => Glutathione disulfide. Hydrogen peroxide + 2 Glutathione <=> Glutathione disulfide + 2 H2O (R00274, EC 1.11.1.9). Catalysed by glutathione peroxidase: A4U64_19495.
Glutathione => Cys-Gly + L-Glutamate. Glutathione + H2O <=> Cys-Gly + L-Glutamate (R00494, EC 3.4.19.13). Catalysed by gamma-glutamyltranspeptidase / glutathione hydrolase: A4U64_22325, A4U64_25320.
Cys-Gly => Glycine + L-Cysteine. Cys-Gly + H2O <=> L-Cysteine + Glycine (R00899, EC 3.4.11.1, 3.4.11.2). Catalysed by leucyl aminopeptidase: A4U64_09120; aminopeptidase N: A4U64_09885, A4U64_13870.
Glutathione + L-Amino acid => (5-L-Glutamyl)-L-amino acid + Cys-Gly. Glutathione + L-Amino acid <=> Cys-Gly + (5-L-Glutamyl)-L-amino acid (R01262, EC 2.3.2.2). Catalysed by gamma-glutamyltranspeptidase / glutathione hydrolase: A4U64_22325, A4U64_25320.
R-S-Glutathione => R-S-Cysteinylglycine + L-Glutamate. R-S-Glutathione + H2O <=> R-S-Cysteinylglycine + L-Glutamate (R03916, EC 2.3.2.2). Catalysed by gamma-glutamyltranspeptidase / glutathione hydrolase: A4U64_22325, A4U64_25320.
R-S-Cysteinylglycine => S-Substituted L-cysteine + Glycine. R-S-Cysteinylglycine + H2O <=> S-Substituted L-cysteine + Glycine (R04951, EC 3.4.11.1, 3.4.11.2). Catalysed by leucyl aminopeptidase: A4U64_09120; aminopeptidase N: A4U64_09885, A4U64_13870.
NADP+ => NADPH. Isocitrate + NADP+ <=> 2-Oxoglutarate + CO2 + NADPH + H+ (R00267, EC 1.1.1.42). Catalysed by isocitrate dehydrogenase: A4U64_07010.
NADP+ => NADPH. 6-Phospho-D-gluconate + NADP+ <=> D-Ribulose 5-phosphate + CO2 + NADPH + H+ (R01528, EC 1.1.1.44). Catalysed by 6-phosphogluconate dehydrogenase: A4U64_10750.
NADP+ => NADPH. beta-D-Glucose 6-phosphate + NADP+ <=> D-Glucono-1,5-lactone 6-phosphate + NADPH + H+ (R02736, EC 1.1.1.363, 1.1.1.49). Catalysed by glucose-6-phosphate 1-dehydrogenase: A4U64_11550, A4U64_25785.
